One subsystem of AGORA2 Salmonella enterica subsp enterica serovar Dublin str UC16, a genome-scale metabolic model of Salmonella enterica subsp enterica serovar Dublin str UC16, version 2.01: 21 reactions and 20 genes.

- Acetyl-CoA + Butanoyl-CoA <-> 3-Oxohexanoyl-CoA + Coenzyme A in the cytosol. acetyl-CoA C-acyltransferase (butanoyl-CoA) (r) (EC 2.3.1.16), encoded by (A670_RS21025 or A670_RS23020) or (A670_RS21025 or WP_000665980.1 or A670_RS28335 or A670_RS23020).
- Acetyl-CoA + Hexanoyl-CoA (n-C6:0CoA) <-> 3-Oxooctanoyl-CoA + Coenzyme A in the cytosol. acetyl-CoA C-acyltransferase (hexanoyl-CoA) (r) (EC 2.3.1.16), encoded by A670_RS21025 or A670_RS23020.
- Acetyl-CoA + Octanoyl-CoA (n-C8:0CoA) <-> 3-Oxodecanoyl-CoA + Coenzyme A in the cytosol. acetyl-CoA C-acyltransferase (octanoyl-CoA) (r) (EC 2.3.1.16), encoded by A670_RS21025 or A670_RS23020.
- Acetyl-CoA + Decanoyl-CoA (n-C10:0CoA) <-> 3-Oxododecanoyl-CoA + Coenzyme A in the cytosol. acetyl-CoA C-acyltransferase (decanoyl-CoA) (r) (EC 2.3.1.16), encoded by A670_RS23020 or A670_RS21025.
- Acetyl-CoA + Dodecanoyl-CoA (n-C12:0CoA) <-> 3-Oxotetradecanoyl-CoA + Coenzyme A in the cytosol. acetyl-CoA C-acyltransferase (dodecanoyl-CoA) (r) (EC 2.3.1.16), encoded by A670_RS21025 or A670_RS23020.
- Acetyl-CoA + Tetradecanoyl-CoA (n-C14:0CoA) <-> 3-oxopalmitoyl-CoA(4-) + Coenzyme A in the cytosol. acetyl-CoA C-acyltransferase (tetradecanoyl-CoA) (r) (EC 2.3.1.16), encoded by A670_RS23020 or A670_RS21025.
- Water + O-Acylcarnitine <-> R total + L-Carnitine + proton in the cytosol. O-Acylcarnitine acylhydrolase, encoded by WP_000815468.1 or A670_RS24090.
- L-Carnitine + crotonobetainyl-CoA <-> L-Carnitinyl-CoA + crotonobetaine in the cytosol. crotonobetainyl-CoA: carnitine CoA transferase (EC 2.8.3.21), encoded by A670_RS12980.
- gamma-butyrobetainyl-CoA + Nicotinamide adenine dinucleotide <-> crotonobetainyl-CoA + proton + Nicotinamide adenine dinucleotide - reduced in the cytosol. Butyrobetainyl-CoA conversion to crotonobetainyl-CoA, no gene assigned.
- cis,cis-11,14-eicosadienoyl-CoA + Water -> Coenzyme A + Cis,Cis-11,14-Eicosadienoic Acid + proton in the cytosol. Acylcoa Hydrolase, Cis, Cis-11, 14-Eicosadienoyl Coenzyme A, encoded by A670_RS25625 or WP_000425491.1.
- (13Z,16Z)-Docosadi-13,16-enoyl-CoA + Water <-> Coenzyme A + 13,16-Docosadienoic acid + 2 proton in the cytosol. (13Z,16Z)-Docosadi-13,16-enoyl-CoA hydrolase, encoded by WP_000425491.1 or A670_RS25625.
- Water + Octanoyl-ACP (n-C8:0ACP) -> acyl carrier protein + proton + octanoate (n-C8:0) in the cytosol. fatty-acyl-ACP hydrolase (EC 3.1.2.21), encoded by WP_000425491.1 or A670_RS25625.
- acyl carrier protein + Acetyl-CoA <-> Acetyl-ACP + Coenzyme A in the cytosol. Acetyl Coenzyme A Acp Transacylase (EC 2.3.1.38), encoded by A670_RS11205 and A670_RS11185.
- Decanoyl-ACP (n-C10:0ACP) + Water <-> acyl carrier protein + caprate + proton in the cytosol. fatty-acyl-ACP hydrolase, encoded by A670_RS25625 or WP_000425491.1.
- acyl carrier protein + Malonyl-CoA <-> Coenzyme A + Malonyl-[acyl-carrier protein] in the cytosol. Malonyl Coenzyme A-Acp Transacylase (EC 2.3.1.85), encoded by WP_000191342.1 or A670_RS11200.
- (S)-3-Hydroxyacyl-CoA + Nicotinamide adenine dinucleotide <-> 3-Oxoacyl-CoA + proton + Nicotinamide adenine dinucleotide - reduced in the cytosol. (3S)-3-Hydroxyacyl-CoA:NAD+ oxidoreductase, encoded by A670_RS21030 or A670_RS23015.
- clupanodonyl CoA + Water -> clupanodonic acid + Coenzyme A + proton in the cytosol. Palmitoyl Coenzyme A Hydrolase (EC 3.1.2.2), encoded by WP_000425491.1 or A670_RS25625.
- 11Z,14Z,17Z-Eicosatrienoyl Coenzyme A + Water -> 11,14,17-Eicosatrienoic acid + Coenzyme A + proton in the cytosol. Palmitoyl Coenzyme A Hydrolase (EC 3.1.2.2), encoded by A670_RS25625 or WP_000425491.1.
- adrenyl coenzyme A + Water -> adrenic acid + Coenzyme A + proton in the cytosol. Palmitoyl Coenzyme A Hydrolase (EC 3.1.2.2), encoded by A670_RS25625 or WP_000425491.1.
- O2 + Palmitoyl-CoA (n-C16:0CoA) + All-trans-Retinol -> Retinyl Palmitate + Coenzyme A + Water in the cytosol. Palmitoyl-CoA:retinol O-acyltransferase, encoded by A670_RS22770 or WP_000582938.1 or WP_000086692.1.
- Water + leukotriene C4(2-) <-> L-glutamate + Leukotriene D4 in the cytosol. (5-Glutamyl)-Peptide:Amino-Acid 5-Glutamyltransferase Arachidonic Acid Metabolism (EC 3.4.19.14), encoded by WP_001030488.1 or WP_001113059.1.

Genes: A670_RS21025, A670_RS23020, WP_000665980.1, A670_RS28335, WP_000815468.1, A670_RS24090, A670_RS11205, A670_RS11185, A670_RS25625, WP_000425491.1, A670_RS12980, A670_RS21030, A670_RS23015, WP_000191342.1, A670_RS11200, A670_RS22770, WP_000582938.1, WP_000086692.1, WP_001030488.1, WP_001113059.1

Subsystem: Fatty acid oxidation